Reactions with no subsystem in an organism or community that the file does not name
Subsystem of MegaModel for ASV10516 from 3 GCFs (ModelSEED/ProjectNotebooks), a genome-scale metabolic model of an organism or community that the file does not name. It holds 8 reactions and 9 genes.

- Acrylamide + H2O → acrylate + Ammonium in the cytosol. amidase (EC 3.5.1.4), encoded by CVAR_RS01975. MetaNetX MNXR81681.
- 2-Carboxy-2,5-dihydro-5-oxofuran-2-acetate + H+ → 5-Oxo-4,5-dihydrofuran-2-acetate + CO2 in the cytosol. 4-carboxymuconolactone decarboxylase (EC 4.1.1.44), encoded by CVAR_RS01455. MetaNetX MNXR228.
- Protein dithiol + NADP+ ⇌ Protein disulfide + H+ + NADPH in the cytosol. NADPH protein-disulfide oxidoreductase, encoded by CVAR_RS06095 or CVAR_RS08925 or CVAR_RS15650. MetaNetX MNXR7442.
- D-glycerate + ATP → 3-Phospho-D-glycerate + ADP + H+ in the cytosol. ATP:(R)-Glycerate 3-Phosphotransferase Ec:2.7.1.31, encoded by CVAR_RS05255. MetaNetX MNXR2756.
- Formamidopyrimidine nucleoside triphosphate + H2O → 2,5-Diaminopyrimidine nucleoside triphosphate + Formate + H+ in the cytosol. Formamidopyrimidine Nucleoside Triphosphate 7, 8-8, 9-Dihydrolase (EC 3.5.4.16), encoded by CVAR_RS02570. MetaNetX MNXR85297.
- 0.0079397 10-Formyltetrahydrofolate + 0.0079397 2-Demethylmenaquinone 8 + 0.0079397 5-Methyltetrahydrofolate + 0.0079397 acyl carrier protein + 0.0018061 Peptidoglycan polymer (n subunits) + 0.0079397 Adenosylcobalamin + 0.0018061 Anteisoheptadecanoyllipoteichoic acid (n=24), linked, unsubstituted + 0.0018061 Anteisoheptadecanoyllipoteichoic acid (n=24), linked, N-acetyl-D-glucosamine + 0.0018061 Anteisoheptadecanoyllipoteichoic acid (n=24), linked, D-alanine substituted + 0.0018061 Anteisoheptadecanoyllipoteichoic acid (n=24), linked, glucose substituted + 0.26756 L-alanine + 0.0079397 S-Adenosyl-L-methionine + 0.1934 L-arginine + 0.14833 L-asparagine + 0.14833 L-aspartate + 41.2914 ATP + 0.0079397 calcium(2+) + 0.0079397 Chloride + 0.0085871 cardiolipin (tetraoctadecanoyl, n-C18:0) + 0.0085871 cardiolipin (14-methyl-hexadecanoyl, anteiso-C17) + 0.0085871 cardiolipin (15-methyl-hexadecanoyl, iso-C17) + 0.0079397 CoA + 0.0079397 Co2+ + 0.026124 CTP + 0.0079397 Cu2+ + 0.056954 L-cysteine + 0.0088398 dATP + 0.018029 dCTP + 0.018029 dGTP + DNA replication + 0.0088398 dTTP + 0.0079397 FAD + 0.0079397 Fe2+ + 0.0079397 Fe3+ + 0.261 L-glutamine + 0.261 L-glutamate + 0.40933 Glycine + 0.0018061 glycerol teichoic acid (n=45), linked, unsubstituted + 0.0018061 glycerol teichoic acid (n=45), linked, D-ala substituted + 0.0018061 glycerol teichoic acid (n=45), linked, glucose substituted + 0.0079397 Reduced glutathione + 0.042403 GTP + 41.257 H+ + 0.081948 L-histidine + 0.0018061 Isoheptadecanoyllipoteichoic acid (n=24), linked, unsubstituted + 0.0018061 Isoheptadecanoyllipoteichoic acid (n=24), linked, N-acetyl-D-glucosamine + 0.0018061 Isoheptadecanoyllipoteichoic acid (n=24), linked, D-alanine substituted + 0.0018061 Isoheptadecanoyllipoteichoic acid (n=24), linked, glucose substituted + 0.27043 L-isoleucine + 0.0079397 potassium + 0.34746 L-leucine + 0.3237 L-lysine + 0.1135 L-methionine + 0.0079397 magnesium + 0.0079397 Mn2+ + 0.0079397 Menaquinone 8 + 0.0079397 NAD+ + 0.0079397 NADP+ + 0.0085871 phosphatidylethanolamine (dioctadecanoyl, n-C18:0) + 0.0085871 Phosphatidylethanolamine (14-methyl-hexadecanoyl, anteiso-C17) + 0.0085871 Phosphatidylethanolamine (15-methyl-hexadecanoyl, iso-C17) + 0.0085871 Phosphatidylglycerol (dioctadecanoyl, n-C18:0) + 0.0085871 Phosphatidylglycerol (14-methyl-hexadecanoyl, anteiso-C17) + 0.0085871 Phosphatidylglycerol (15-methyl-hexadecanoyl, iso-C17) + 0.17619 L-phenylalanine + 0.0079397 Protoheme + 0.16103 L-proline + Protein biosynthesis + 0.0079397 Putrescine + 0.0079397 Pyridoxal 5-phosphate + 0.0079397 Ubiquinone-8 + 0.0079397 Riboflavin + RNA transcription + 0.21675 L-serine + 0.0079397 Siroheme + 0.0079397 sulfate + 0.0079397 Spermidine + 0.0018061 Stearoyllipoteichoic acid (n=24), linked, unsubstituted + 0.0018061 Stearoyllipoteichoic acid (n=24), linked, N-acetyl-D-glucosamine + 0.0018061 Stearoyllipoteichoic acid (n=24), linked, D-alanine substituted + 0.0018061 Stearoyllipoteichoic acid (n=24), linked, glucose substituted + 0.0018061 minor teichoic acid (acetylgalactosamine glucose phosphate, n=30) + 0.0079397 5,6,7,8-Tetrahydrofolate + 0.0079397 Thiamine diphosphate + 0.18684 L-threonine + 0.054496 L-tryptophan + 0.11104 L-tyrosine + 0.0018061 Undecaprenyl diphosphate + 0.028225 UTP + 0.30772 L-valine + 0.0079397 Zinc → 0.0072242 Peptidoglycan polymer (n-1 subunits) + 41.257 ADP + 0.0079397 apoprotein + Produced biomass + 0.0079397 Cobinamide + 0.0079397 5,6-Dimethylbenzimidazole + 45.354 H2O + 41.2491 phosphate + 0.18488 Diphosphate in the cytosol. bio1, no gene assigned.
- Reduced thioredoxin + thiosulfate(2-) + O-Acetyl-L-homoserine ⇌ Sulfite + Oxidized thioredoxin + Acetate + H+ + L-homocysteine in the cytosol. O-Acetyl-L-homoserine acetate-lyase (EC 2.5.1.49), encoded by CVAR_RS11735. MetaNetX MNXR93985.
- Peptide-L-methionine + H2O + Oxidized thioredoxin ⇌ Peptide-L-methionine (R)-S-oxide + Reduced thioredoxin in the cytosol. Peptide-methionine thioredoxin-disulfide S-oxidoreductase, encoded by CVAR_RS08275. MetaNetX MNXR85179.